# Nucleotide excision repair - Enterobacter sp. PGRG2
KEGG pathway enj03420
Organism: Enterobacter sp. PGRG2 (Prokaryotes > Bacteria > Enterobacteria > Enterobacter)
Genes are placed on KEGG's reference pathway by orthology. The organism may not use every step.
Class: Genetic Information Processing > Replication and repair

## Genes
* mfd (QRD42_13070): (GenBank) transcription-repair coupling factor [K03723; EC 5.6.2.4]
* uvrA (QRD42_06530): (GenBank) excinuclease ABC subunit UvrA [K03701]
* uvrB (QRD42_11480): (GenBank) excinuclease ABC subunit UvrB [K03702]
* uvrC (QRD42_16655): (GenBank) excinuclease ABC subunit UvrC [K03703]
* uvrD (QRD42_04050): (GenBank) DNA helicase II [K03657; EC 5.6.2.4]
* polA (QRD42_05010): (GenBank) DNA polymerase I [K02335; EC 2.7.7.7]
* ligB (QRD42_04490): (GenBank) NAD-dependent DNA ligase LigB [K01972; EC 6.5.1.2]
* ligA (QRD42_10290): (GenBank) NAD-dependent DNA ligase LigA [K01972; EC 6.5.1.2]
